AGORA2 Acinetobacter radioresistens NIPH 2130: Glutamate metabolism
Organism: Acinetobacter radioresistens NIPH 2130
9 reactions and 12 genes.

1. glutamate racemase, EC 5.1.1.3
   D-Glutamate <-> L-glutamate  (cytosol)
   Genes: 1217674.3.1298.peg
   MetaNetX MNXR31606

2. L-Alanine Transaminase, EC 2.6.1.2
   2-Oxoglutarate + L-alanine <-> L-glutamate + Pyruvate  (cytosol)
   Genes: 1217674.3.2506.peg or 1217674.3.2782.peg
   Rhea 19456; KEGG R00258; MetaNetX MNXR95698

3. Glutamine Synthetase, EC 6.3.1.2
   ATP + L-glutamate + Ammonium -> ADP + L-glutamine + H+ + phosphate  (cytosol)
   Genes: 1217674.3.621_18.peg
   Rhea 16172; KEGG R00253; MetaNetX MNXR100024

4. L-Glutamate:NADP+ oxidoreductase (transaminating), EC 1.4.1.13
   2 L-glutamate + NADP+ <-> 2-Oxoglutarate + L-glutamine + H+ + NADPH  (cytosol)
   Genes: g.31202.CDS.1410 and g.31202.CDS.1213
   MetaNetX MNXR31609

5. 4-aminobutyrate transaminase, EC 2.6.1.19
   4-Aminobutanoate + 2-Oxoglutarate -> L-glutamate + Succinic semialdehyde  (cytosol)
   Genes: g.31202.CDS.2798

6. glutamate synthase (NADH2), EC 1.4.1.13
   2-Oxoglutarate + L-glutamine + H+ + NADH -> 2 L-glutamate + NAD+  (cytosol)
   Genes: 1217674.3.1829_1.peg or 1217674.3.1830_2.peg
   MetaNetX MNXR31608

7. glutamate synthase (NADPH), EC 1.4.1.13
   2-Oxoglutarate + L-glutamine + H+ + NADPH -> 2 L-glutamate + NADP+  (cytosol)
   Genes: 1217674.3.peg.1829 or 1217674.3.peg.1830

8. 1-pyrroline-5-carboxylate dehydrogenase, EC 1.5.1.12
   1-Pyrroline-5-carboxylate + 2 H2O + NAD+ -> L-glutamate + H+ + NADH  (cytosol)
   Genes: g.31202.CDS.760
   MetaNetX MNXR69619

9. 1-pyrroline-5-carboxylate dehydrogenase, EC 1.5.1.12
   L-Glutamate 5-semialdehyde + H2O + NAD+ -> L-glutamate + 2 H+ + NADH  (cytosol)
   Genes: g.31202.CDS.760
   MetaNetX MNXR32297

Genes: g.31202.CDS.2798, 1217674.3.2506.peg, 1217674.3.2782.peg, 1217674.3.621_18.peg, g.31202.CDS.1410, g.31202.CDS.1213, 1217674.3.1298.peg, 1217674.3.1829_1.peg, 1217674.3.1830_2.peg, 1217674.3.peg.1829, 1217674.3.peg.1830, g.31202.CDS.760